Cardiolipin Biosynthesis CL(8:0/13:0/i-15:0/i-18:0) (SMP0305679)

Organism: Mus musculus
Category: Metabolite Pathway / Metabolic

Description
Cardiolipin (CL) is an important component of the inner mitochondrial membrane where it constitutes about 20% of the total lipid composition. It is essential for the optimal function of numerous enzymes that are involved in mitochondrial energy metabolism (Wikipedia). Cardiolipin biosynthesis occurs mainly in the mitochondria, but there also exists an alternative synthesis route for CDP-diacylglycerol that takes place in the endoplasmic reticulum. This second route may supplement this pathway. All membrane-localized enzymes are coloured dark green in the image. First, dihydroxyacetone phosphate (or glycerone phosphate) from glycolysis is used by the cytosolic enzyme glycerol-3-phosphate dehydrogenase [NAD(+)] to synthesize sn-glycerol 3-phosphate. Second, the mitochondrial outer membrane enzyme glycerol-3-phosphate acyltransferase esterifies an acyl-group to the sn-1 position of sn-glycerol 3-phosphate to form 1-acyl-sn-glycerol 3-phosphate (lysophosphatidic acid or LPA). Third, the enzyme 1-acyl-sn-glycerol-3-phosphate acyltransferase converts LPA into phosphatidic acid (PA or 1,2-diacyl-sn-glycerol 3-phosphate) by esterifying an acyl-group to the sn-2 position of the glycerol backbone. PA is then transferred to the inner mitochondrial membrane to continue cardiolipin synthesis. Fourth, magnesium-dependent phosphatidate cytidylyltransferase catalyzes the conversion of PA into CDP-diacylglycerol. Fifth, CDP-diacylglycerol--glycerol-3-phosphate 3-phosphatidyltransferase synthesizes phosphatidylglycerophosphate (PGP). Sixth, phosphatidylglycerophosphatase and protein-tyrosine phosphatase dephosphorylates PGP to form phosphatidylglycerol (PG). Last, cardiolipin synthase catalyzes the synthesis of cardiolipin by transferring a phosphatidyl group from a second CDP-diacylglycerol to PG. It requires a divalent metal cation cofactor.

References
PMID 3027100, PMID 3755721, PMID 3015943, PMID 1721057, PMID 16682971, PMID 16141072